# Biosynthesis of cofactors - Chromobacterium phragmitis IIBBL 274-1 (part 2 of 2)
KEGG pathway chrb01240
Organism: Chromobacterium phragmitis IIBBL 274-1 (Prokaryotes > Bacteria > Betaproteobacteria > Chromobacterium)
Derived from the reference map by orthology, which does not show that the pathway is active here.

Molybdenum cofactor biosynthesis, GTP => molybdenum cofactor (module M00880, complete in this genome):
(4) Molybdopterin => Adenylated molybdopterin. ATP + Molybdopterin <=> Diphosphate + Adenylated molybdopterin (R09726, EC 2.7.7.75). Catalysed by molybdopterin adenylyltransferase: DK843_06255.
(5) Adenylated molybdopterin => Molybdoenzyme molybdenum cofactor. Adenylated molybdopterin + Molybdate <=> Molybdoenzyme molybdenum cofactor + AMP + H2O (R09735, EC 2.10.1.1). Catalysed by molybdopterin molybdotransferase: DK843_01990.

Adenine ribonucleotide biosynthesis, IMP => ADP,ATP (module M00049, complete in this genome):
(1) IMP => N6-(1,2-Dicarboxyethyl)-AMP. GTP + IMP + L-Aspartate <=> GDP + Orthophosphate + N6-(1,2-Dicarboxyethyl)-AMP (R01135, EC 6.3.4.4). Catalysed by adenylosuccinate synthase: DK843_08120.
(2) N6-(1,2-Dicarboxyethyl)-AMP => AMP. N6-(1,2-Dicarboxyethyl)-AMP <=> Fumarate + AMP (R01083, EC 4.3.2.2). Catalysed by adenylosuccinate lyase: DK843_09795.
(3) AMP => ADP. ATP + AMP <=> 2 ADP (R00127, EC 2.7.4.3). Catalysed by adenylate kinase: DK843_07125.
(4) ADP => ATP. ATP + NDP <=> ADP + Nucleoside triphosphate (R00331, EC 2.7.4.6). Catalysed by nucleoside-diphosphate kinase: DK843_08190.

Lipoic acid biosynthesis, plants and bacteria, octanoyl-ACP => dihydrolipoyl-E2/H (module M00881, complete in this genome):
(1) Octanoyl-[acp] => [Lipoyl-carrier protein E2]-N6-octanoyl-L-lysine. Octanoyl-[acp] + Lipoyl-carrier protein E2 <=> [Lipoyl-carrier protein E2]-N6-octanoyl-L-lysine + Acyl-carrier protein (R12427, EC 2.3.1.181). Catalysed by lipoyl(octanoyl) transferase: DK843_05675.
(2) [Lipoyl-carrier protein E2]-N6-octanoyl-L-lysine => Enzyme N6-(dihydrolipoyl)lysine. [Lipoyl-carrier protein E2]-N6-octanoyl-L-lysine + [Fe-S] cluster scaffold protein carrying a [4Fe-4S]2+ cluster + 2 S-Adenosyl-L-methionine + 2 Reduced [2Fe-2S] ferredoxin + 8 H+ <=> Enzyme N6-(dihydrolipoyl)lysine + [Fe-S] cluster scaffold protein + 2 Hydrogen sulfide + 4 Fe2+ + 2 L-Methionine + 2 5'-Deoxyadenosine + 2 Oxidized [2Fe-2S] ferredoxin (R12423, EC 2.8.1.8). Catalysed by lipoyl synthase: lipA (DK843_05680).
(3) From the substrate of step 1: Octanoyl-[acp] => [Glycine cleavage system H]-N6-octanoyl-L-lysine. Octanoyl-[acp] + Glycine cleavage system H <=> [Glycine cleavage system H]-N6-octanoyl-L-lysine + Acyl-carrier protein (R12428, EC 2.3.1.181). Catalysed by lipoyl(octanoyl) transferase: DK843_05675.
(4) [Glycine cleavage system H]-N6-octanoyl-L-lysine => Dihydrolipoylprotein. [Glycine cleavage system H]-N6-octanoyl-L-lysine + [Fe-S] cluster scaffold protein carrying a [4Fe-4S]2+ cluster + 2 S-Adenosyl-L-methionine + 2 Reduced [2Fe-2S] ferredoxin + 8 H+ <=> Dihydrolipoylprotein + [Fe-S] cluster scaffold protein + 2 Hydrogen sulfide + 4 Fe2+ + 2 L-Methionine + 2 5'-Deoxyadenosine + 2 Oxidized [2Fe-2S] ferredoxin (R12424, EC 2.8.1.8). Catalysed by lipoyl synthase: lipA.

Glutathione biosynthesis, glutamate => glutathione (module M00118, complete in this genome):
(1) L-Glutamate => gamma-L-Glutamyl-L-cysteine. ATP + L-Glutamate + L-Cysteine <=> ADP + Orthophosphate + gamma-L-Glutamyl-L-cysteine (R00894, EC 6.3.2.2). Catalysed by glutamate---cysteine ligase: gshA (DK843_15510).
(2) gamma-L-Glutamyl-L-cysteine => Glutathione. ATP + gamma-L-Glutamyl-L-cysteine + Glycine <=> ADP + Orthophosphate + Glutathione (R00497, EC 6.3.2.3). Catalysed by glutathione synthase: DK843_15515.

Cobalamin biosynthesis, anaerobic, uroporphyrinogen III => sirohydrochlorin => cobyrinate a,c-diamide (module M00924, partly present):
(1) Uroporphyrinogen III => Precorrin 2. Reaction R03194 (cobA, DK843_14645), as in step 6 of module M00846.
(2) Precorrin 2 => Sirohydrochlorin. Reaction R03947 (cobA), as in step 7 of module M00846.
(3) Sirohydrochlorin => Cobalt-sirohydrochlorin. Reaction R05807. No gene is listed for this step.
(4) Cobalt-sirohydrochlorin => Cobalt-factor III. Cobalt-sirohydrochlorin + S-Adenosyl-L-methionine <=> Cobalt-factor III + S-Adenosyl-L-homocysteine (R05808, EC 2.1.1.151). Catalysed by precorrin-2/cobalt-factor-2 C20-methyltransferase: cobI (DK843_05460).
(5) Cobalt-factor III => Cobalt-precorrin 4. Reaction R11580. No gene is listed for this step.
(6) Cobalt-precorrin 4 => Cobalt-precorrin 5A. Cobalt-precorrin 4 + S-Adenosyl-L-methionine <=> Cobalt-precorrin 5A + S-Adenosyl-L-homocysteine (R05810, EC 2.1.1.271). Catalysed by precorrin-4/cobalt-precorrin-4 C11-methyltransferase: cobM (DK843_05465).
(7) Cobalt-precorrin 5A => Cobalt-precorrin 5B. Cobalt-precorrin 5A + H2O <=> Cobalt-precorrin 5B + Acetaldehyde (R07772, EC 3.7.1.12). Catalysed by cobalt-precorrin 5A hydrolase: DK843_05470.
(8) Cobalt-precorrin 5B => Cobalt-precorrin 6. Cobalt-precorrin 5B + S-Adenosyl-L-methionine <=> Cobalt-precorrin 6 + S-Adenosyl-L-homocysteine (R07773, EC 2.1.1.195). Catalysed by cobalt-precorrin-5B (C1)-methyltransferase: cbiD (DK843_05455).
(9) Cobalt-precorrin 6 => Cobalt-dihydro-precorrin 6. Reaction R05812. No gene is listed for this step.
(10) Cobalt-dihydro-precorrin 6 => Cobalt-precorrin 7. Reaction R07774. No gene is listed for this step.
(11) Cobalt-precorrin 7 => Cobalt-precorrin 8. Cobalt-precorrin 7 + S-Adenosyl-L-methionine <=> Cobalt-precorrin 8 + S-Adenosyl-L-homocysteine (R07775, EC 2.1.1.289). Catalysed by cobalt-precorrin-7 (C5)-methyltransferase: DK843_05445.
(12) Cobalt-precorrin 8 <=> Cobyrinate (R05814, EC 5.4.99.60). Catalysed by precorrin-8X/cobalt-precorrin-8 methylmutase: DK843_05450.
(13) Cobyrinate => Cob(II)yrinate a,c diamide. Cobyrinate + 2 L-Glutamine + 2 ATP + 2 H2O <=> Cob(II)yrinate a,c diamide + 2 L-Glutamate + 2 ADP + 2 Orthophosphate (R05815, EC 6.3.5.11). Catalysed by cobyrinic acid a,c-diamide synthase: DK843_05505.

Riboflavin biosynthesis, plants and bacteria, GTP => riboflavin/FMN/FAD (module M00125, partly present):
(1) GTP => 2,5-Diamino-6-(5-phospho-D-ribosylamino)pyrimidin-4(3H)-one. GTP + 4 H2O <=> Formate + 2,5-Diamino-6-(5-phospho-D-ribosylamino)pyrimidin-4(3H)-one + 2 Orthophosphate (R00425, EC 3.5.4.25). Catalysed by GTP cyclohydrolase II: ribA (DK843_00230); 3,4-dihydroxy 2-butanone 4-phosphate synthase / GTP cyclohydrolase II: ribB (DK843_02195).
(2) 2,5-Diamino-6-(5-phospho-D-ribosylamino)pyrimidin-4(3H)-one => 5-Amino-6-(5'-phosphoribosylamino)uracil. 2,5-Diamino-6-(5-phospho-D-ribosylamino)pyrimidin-4(3H)-one + H2O <=> 5-Amino-6-(5'-phosphoribosylamino)uracil + Ammonia (R03459, EC 3.5.4.26). Catalysed by diaminohydroxyphosphoribosylaminopyrimidine deaminase / 5-amino-6-(5-phosphoribosylamino)uracil reductase: ribD (DK843_19555).
(3) 5-Amino-6-(5'-phosphoribosylamino)uracil => 5-Amino-6-(5'-phospho-D-ribitylamino)uracil. 5-Amino-6-(5'-phospho-D-ribitylamino)uracil + NADP+ <=> 5-Amino-6-(5'-phosphoribosylamino)uracil + NADPH + H+ (R03458, EC 1.1.1.193). Catalysed by diaminohydroxyphosphoribosylaminopyrimidine deaminase / 5-amino-6-(5-phosphoribosylamino)uracil reductase: ribD.
(4) 5-Amino-6-(5'-phospho-D-ribitylamino)uracil => 5-Amino-6-(1-D-ribitylamino)uracil. Reaction R07280. No gene is listed for this step.
(5) New starting compound: D-Ribulose 5-phosphate => L-3,4-Dihydroxybutan-2-one 4-phosphate. D-Ribulose 5-phosphate <=> L-3,4-Dihydroxybutan-2-one 4-phosphate + Formate (R07281, EC 4.1.99.12). Catalysed by 3,4-dihydroxy 2-butanone 4-phosphate synthase: ribB (DK843_15845); 3,4-dihydroxy 2-butanone 4-phosphate synthase / GTP cyclohydrolase II: ribB.
(6) 5-Amino-6-(1-D-ribitylamino)uracil + L-3,4-Dihydroxybutan-2-one 4-phosphate => 6,7-Dimethyl-8-(D-ribityl)lumazine. 5-Amino-6-(1-D-ribitylamino)uracil + L-3,4-Dihydroxybutan-2-one 4-phosphate <=> 6,7-Dimethyl-8-(D-ribityl)lumazine + 2 H2O + Orthophosphate (R04457, EC 2.5.1.78). Catalysed by 6,7-dimethyl-8-ribityllumazine synthase: DK843_02200.
(7) 6,7-Dimethyl-8-(D-ribityl)lumazine => Riboflavin. 2 6,7-Dimethyl-8-(D-ribityl)lumazine <=> Riboflavin + 5-Amino-6-(1-D-ribitylamino)uracil (R00066, EC 2.5.1.9). Catalysed by riboflavin synthase: DK843_02185, DK843_15840.
(8) Riboflavin => FMN. ATP + Riboflavin <=> ADP + FMN (R00549, EC 2.7.1.26). Catalysed by riboflavin kinase / FMN adenylyltransferase: DK843_08415.
(9) FMN => FAD. ATP + FMN <=> Diphosphate + FAD (R00161, EC 2.7.7.2). Catalysed by riboflavin kinase / FMN adenylyltransferase: DK843_08415.

Heme biosynthesis, bacteria, glutamyl-tRNA => coproporphyrin III => heme (module M00926, partly present):
(1) L-Glutamyl-tRNA(Glu) => (S)-4-Amino-5-oxopentanoate. Reaction R04109 (DK843_14495), as in step 2 of module M00121.
(2) (S)-4-Amino-5-oxopentanoate => 5-Aminolevulinate. Reaction R02272 (DK843_03965, hemL, DK843_16890, DK843_19275), as in step 3 of module M00121.
(3) 5-Aminolevulinate => Porphobilinogen. Reaction R00036 (DK843_21035), as in step 4 of module M00121.
(4) Porphobilinogen => Hydroxymethylbilane. Reaction R00084 (DK843_14630), as in step 5 of module M00121.
(5) Hydroxymethylbilane => Uroporphyrinogen III. Reaction R03165 (DK843_14640), as in step 6 of module M00121.
(6) Uroporphyrinogen III => Coproporphyrinogen III. Reaction R03197 (DK843_18610), as in step 7 of module M00121.
(7) Coproporphyrinogen III => Coproporphyrin III. Coproporphyrinogen III + 3 Oxygen <=> Coproporphyrin III + 3 Hydrogen peroxide (R04178, EC 1.3.3.15). Catalysed by protoporphyrinogen/coproporphyrinogen III oxidase: hemG.
(8) Coproporphyrin III => Fe-coproporphyrin III. Fe-coproporphyrin III + 2 H+ <=> Coproporphyrin III + Fe2+ (R11329, EC 4.99.1.9). Catalysed by protoporphyrin/coproporphyrin ferrochelatase: DK843_02550.
(9) Fe-coproporphyrin III => Heme. Reaction R11522. No gene is listed for this step.

Thiamine biosynthesis, prokaryotes, AIR (+ DXP/tyrosine) => TMP/TPP (module M00127, partly present):
(1) Sulfur-carrier protein => Adenylyl-[sulfur-carrier protein]. Reaction R07459. No gene is listed for this step.
(2) Adenylyl-[sulfur-carrier protein] => Thiocarboxy-[sulfur-carrier protein]. Reaction R07461. No gene is listed for this step.
(3) New starting compound: L-Tyrosine => Iminoglycine. Reaction R10246. No gene is listed for this step.
(4) 1-Deoxy-D-xylulose 5-phosphate + Iminoglycine + Thiocarboxy-[sulfur-carrier protein] => 2-[(2R,5Z)-2-Carboxy-4-methylthiazol-5(2H)-ylidene]ethyl phosphate. 1-Deoxy-D-xylulose 5-phosphate + Iminoglycine + Thiocarboxy-[sulfur-carrier protein] <=> 2-[(2R,5Z)-2-Carboxy-4-methylthiazol-5(2H)-ylidene]ethyl phosphate + Sulfur-carrier protein + 2 H2O (R10247, EC 2.8.1.10). Catalysed by thiazole synthase: DK843_09455.
(5) 2-[(2R,5Z)-2-Carboxy-4-methylthiazol-5(2H)-ylidene]ethyl phosphate => 2-(2-Carboxy-4-methylthiazol-5-yl)ethyl phosphate. Reaction R09977. No gene is listed for this step.
(6) New starting compound: Aminoimidazole ribotide => 4-Amino-2-methyl-5-(phosphooxymethyl)pyrimidine. Aminoimidazole ribotide + S-Adenosyl-L-methionine <=> 4-Amino-2-methyl-5-(phosphooxymethyl)pyrimidine + 5'-Deoxyadenosine + L-Methionine + Formate + CO (R03472, EC 4.1.99.17). Catalysed by phosphomethylpyrimidine synthase: DK843_13730.
(7) 4-Amino-2-methyl-5-(phosphooxymethyl)pyrimidine => 4-Amino-5-hydroxymethyl-2-methylpyrimidine diphosphate. ATP + 4-Amino-2-methyl-5-(phosphooxymethyl)pyrimidine <=> ADP + 4-Amino-5-hydroxymethyl-2-methylpyrimidine diphosphate (R04509, EC 2.7.4.7). Catalysed by hydroxymethylpyrimidine/phosphomethylpyrimidine kinase: DK843_14255.
(8) 4-Amino-5-hydroxymethyl-2-methylpyrimidine diphosphate + 2-(2-Carboxy-4-methylthiazol-5-yl)ethyl phosphate => Thiamin monophosphate. 4-Amino-5-hydroxymethyl-2-methylpyrimidine diphosphate + 2-(2-Carboxy-4-methylthiazol-5-yl)ethyl phosphate <=> Thiamin monophosphate + Diphosphate + CO2 (R10712, EC 2.5.1.3). Catalysed by thiamine-phosphate pyrophosphorylase: DK843_14250.
(9) Thiamin monophosphate => Thiamin diphosphate. ATP + Thiamin monophosphate <=> ADP + Thiamin diphosphate (R00617, EC 2.7.4.16). Catalysed by thiamine-monophosphate kinase: thiL (DK843_02210).

Pyridoxal phosphate biosynthesis, erythrose-4P => pyridoxal-P (module M00124, partly present):
(1) D-Erythrose 4-phosphate <=> 4-Phospho-D-erythronate. Reaction R01825. No gene is listed for this step.
(2) 4-Phospho-D-erythronate <=> 2-Oxo-3-hydroxy-4-phosphobutanoate. Reaction R04210. No gene is listed for this step.
(3) 2-Oxo-3-hydroxy-4-phosphobutanoate <=> O-Phospho-4-hydroxy-L-threonine. O-Phospho-4-hydroxy-L-threonine + 2-Oxoglutarate <=> 2-Oxo-3-hydroxy-4-phosphobutanoate + L-Glutamate (R05085, EC 2.6.1.52). Catalysed by phosphoserine aminotransferase: DK843_01760.
(4) O-Phospho-4-hydroxy-L-threonine => 2-Amino-3-oxo-4-phosphonooxybutyrate. O-Phospho-4-hydroxy-L-threonine + NAD+ <=> 2-Amino-3-oxo-4-phosphonooxybutyrate + NADH + H+ (R05681, EC 1.1.1.262). Catalysed by 4-hydroxythreonine-4-phosphate dehydrogenase: pdxA (DK843_15765).
(5) 2-Amino-3-oxo-4-phosphonooxybutyrate => 3-Amino-2-oxopropyl phosphate. 2-Amino-3-oxo-4-phosphonooxybutyrate <=> 3-Amino-2-oxopropyl phosphate + CO2 (R07406, EC 1.1.1.262). Catalysed by 4-hydroxythreonine-4-phosphate dehydrogenase: pdxA.
(6) 3-Amino-2-oxopropyl phosphate => Pyridoxine phosphate. 3-Amino-2-oxopropyl phosphate + 1-Deoxy-D-xylulose 5-phosphate <=> Pyridoxine phosphate + Orthophosphate + 2 H2O (R05838, EC 2.6.99.2). Catalysed by pyridoxine 5-phosphate synthase: DK843_00605.
(7) Pyridoxine phosphate => Pyridoxal phosphate. Pyridoxine phosphate + Oxygen <=> Hydrogen peroxide + Pyridoxal phosphate (R00278, EC 1.4.3.5). Catalysed by pyridoxamine 5'-phosphate oxidase: pdxH (DK843_14610).

Pantothenate biosynthesis, valine/L-aspartate => pantothenate (module M00119, partly present):
(1) L-Valine <=> 3-Methyl-2-oxobutanoic acid. L-Valine + 2-Oxoglutarate <=> 3-Methyl-2-oxobutanoic acid + L-Glutamate (R01214, EC 2.6.1.42). Catalysed by branched-chain amino acid aminotransferase: DK843_00725.
(2) 3-Methyl-2-oxobutanoic acid => 2-Dehydropantoate. 5,10-Methylenetetrahydrofolate + 3-Methyl-2-oxobutanoic acid + H2O <=> Tetrahydrofolate + 2-Dehydropantoate (R01226, EC 2.1.2.11). Catalysed by 3-methyl-2-oxobutanoate hydroxymethyltransferase: DK843_06850, panB (DK843_20975).
(3) 2-Dehydropantoate => (R)-Pantoate. Reaction R02472. No gene is listed for this step.
(4) New starting compound: L-Aspartate => beta-Alanine. L-Aspartate <=> beta-Alanine + CO2 (R00489, EC 4.1.1.11). Catalysed by aspartate 1-decarboxylase: DK843_20985.
(5) (R)-Pantoate + beta-Alanine => Pantothenate. ATP + (R)-Pantoate + beta-Alanine <=> AMP + Diphosphate + Pantothenate (R02473, EC 6.3.2.1). Catalysed by pantoate--beta-alanine ligase: DK843_20980.

C1-unit interconversion, prokaryotes (module M00140, partly present):
(1) Tetrahydrofolate => 5,10-Methylenetetrahydrofolate. 5,10-Methylenetetrahydrofolate + Glycine + H2O <=> Tetrahydrofolate + L-Serine (R00945, EC 2.1.2.1). Catalysed by glycine hydroxymethyltransferase: glyA (DK843_19535).
(2) 5,10-Methylenetetrahydrofolate <=> 5,10-Methenyltetrahydrofolate. 5,10-Methylenetetrahydrofolate + NADP+ <=> 5,10-Methenyltetrahydrofolate + NADPH (R01220, EC 1.5.1.5). Catalysed by methylenetetrahydrofolate dehydrogenase (NADP+) / methenyltetrahydrofolate cyclohydrolase: DK843_22285.
(3) 5,10-Methenyltetrahydrofolate <=> 10-Formyltetrahydrofolate. 5,10-Methenyltetrahydrofolate + H2O <=> 10-Formyltetrahydrofolate + H+ (R01655, EC 3.5.4.9). Catalysed by methylenetetrahydrofolate dehydrogenase (NADP+) / methenyltetrahydrofolate cyclohydrolase: DK843_22285.
(4) 10-Formyltetrahydrofolate => Tetrahydrofolate. Reaction R00943. No gene is listed for this step.

Further reactions:
* Precorrin 2 => Precorrin 3A. S-Adenosyl-L-methionine + Precorrin 2 <=> S-Adenosyl-L-homocysteine + Precorrin 3A + H+ (R03948, EC 2.1.1.130). Catalysed by precorrin-2/cobalt-factor-2 C20-methyltransferase: cobI.
* Precorrin 4 => Precorrin 5. S-Adenosyl-L-methionine + Precorrin 4 <=> S-Adenosyl-L-homocysteine + Precorrin 5 (R05181, EC 2.1.1.133). Catalysed by precorrin-4/cobalt-precorrin-4 C11-methyltransferase: cobM.
* Precorrin 8X <=> Hydrogenobyrinate (R05177, EC 5.4.99.61). Catalysed by precorrin-8X/cobalt-precorrin-8 methylmutase: DK843_05450.
* Hydrogenobyrinate => Hydrogenobyrinate a,c diamide. Hydrogenobyrinate + 2 L-Glutamine + 2 ATP + 2 H2O <=> Hydrogenobyrinate a,c diamide + 2 Orthophosphate + 2 L-Glutamate + 2 ADP (R05224, EC 6.3.5.9). Catalysed by cobyrinic acid a,c-diamide synthase: DK843_05505.
* Hydrogenobyrinate a,c diamide => Cob(II)yrinate a,c diamide. Hydrogenobyrinate a,c diamide + Cobalt ion + ATP + H2O <=> Cob(II)yrinate a,c diamide + Orthophosphate + ADP + H+ (R05227, EC 6.6.1.2). Catalysed by cobaltochelatase CobN: DK843_05430.
* Demethylmenaquinol => Menaquinol. Demethylmenaquinol + S-Adenosyl-L-methionine <=> Menaquinol + S-Adenosyl-L-homocysteine (R09736, EC 2.1.1.163). Catalysed by demethylmenaquinone methyltransferase / 2-methoxy-6-polyprenyl-1,4-benzoquinol methylase: DK843_17905.
* D-Fructose 6-phosphate => D-Mannose 6-phosphate. D-Mannose 6-phosphate <=> D-Fructose 6-phosphate (R00772, EC 5.3.1.8). Catalysed by mannose-6-phosphate isomerase: manA (DK843_01815).
* D-Glucose 1-phosphate => UDP-glucose. UTP + D-Glucose 1-phosphate <=> Diphosphate + UDP-glucose (R00289, EC 2.7.7.9). Catalysed by UTP--glucose-1-phosphate uridylyltransferase: galU (DK843_10025), galU (DK843_12110).
* UDP-glucose => UDP-glucuronate. UDP-glucose + H2O + 2 NAD+ <=> UDP-glucuronate + 2 NADH + 2 H+ (R00286, EC 1.1.1.22). Catalysed by UDPglucose 6-dehydrogenase: DK843_05025, DK843_12100.
* Thiamin monophosphate => Thiamine. Thiamin monophosphate + H2O <=> Thiamine + Orthophosphate (R02135, EC 3.1.3.1). Catalysed by alkaline phosphatase: DK843_20630, DK843_20635.
* D-Glyceraldehyde 3-phosphate => (5-Formylfuran-3-yl)methyl phosphate. (5-Formylfuran-3-yl)methyl phosphate + Orthophosphate + 2 H2O <=> 2 D-Glyceraldehyde 3-phosphate (R10935, EC 4.2.3.153). Catalysed by (5-formylfuran-3-yl)methyl phosphate synthase: DK843_17235.
* (2R)-O-Phospho-3-sulfolactate => (2R)-3-Sulfolactate. (2R)-O-Phospho-3-sulfolactate + H2O <=> (2R)-3-Sulfolactate + Orthophosphate (R05789, EC 3.1.3.71). Catalysed by 2-phosphosulfolactate phosphatase: DK843_15280.
* 8-Amino-7-(carboxyamino)nonanoate => Dethiobiotin. 8-Amino-7-(carboxyamino)nonanoate + ATP <=> Dethiobiotin + ADP + Orthophosphate (R12934, EC 6.3.3.3). Catalysed by dethiobiotin synthetase: bioD.
* 4-Amino-4-deoxychorismate => 4-Aminobenzoate. 4-Amino-4-deoxychorismate <=> 4-Aminobenzoate + Pyruvate (R05553, EC 4.1.3.38). Catalysed by 4-amino-4-deoxychorismate lyase: DK843_07480.
* Phylloquinone => Phylloquinol. Phylloquinone + NADH + H+ <=> Phylloquinol + NAD+ (R03816, EC 1.6.5.2). Catalysed by NAD(P)H dehydrogenase (quinone): DK843_12940; NAD(P)H dehydrogenase (quinone): DK843_03860, DK843_10830.
* Heme => Heme O. Heme + H2O + trans,trans-Farnesyl diphosphate <=> Heme O + Diphosphate (R07411, EC 2.5.1.141). Catalysed by heme o synthase: DK843_11760, DK843_17090.
* Heme O => Heme A. Heme O + H2O + 2 Acceptor <=> Heme A + 2 Reduced acceptor (R07412, EC 1.17.99.9). Catalysed by heme a synthase: DK843_11765.
* GTP => 7,8-Dihydroneopterin 3'-triphosphate. GTP + H2O <=> 7,8-Dihydroneopterin 3'-triphosphate + Formate (R00424, EC 3.5.4.16). Catalysed by GTP cyclohydrolase IA: DK843_02050, DK843_18650.
* 7,8-Dihydroneopterin 3'-triphosphate => 6-Pyruvoyltetrahydropterin. 7,8-Dihydroneopterin 3'-triphosphate <=> 6-Pyruvoyltetrahydropterin + Triphosphate (R04286, EC 4.2.3.12). Catalysed by 6-pyruvoyltetrahydropterin/6-carboxytetrahydropterin synthase: DK843_07950.
* 4-Methyl-5-(2-phosphooxyethyl)thiazole + 4-Amino-5-hydroxymethyl-2-methylpyrimidine diphosphate => Thiamin monophosphate. 4-Amino-5-hydroxymethyl-2-methylpyrimidine diphosphate + 4-Methyl-5-(2-phosphooxyethyl)thiazole <=> Diphosphate + Thiamin monophosphate (R03223, EC 2.5.1.3). Catalysed by thiamine-phosphate pyrophosphorylase: DK843_14250.
* Menaquinone => Menaquinol. Menaquinone + H+ + NADH <=> Menaquinol + NAD+ (R02964, EC 1.6.5.2). Catalysed by NAD(P)H dehydrogenase (quinone): DK843_12940; NAD(P)H dehydrogenase (quinone): DK843_03860, DK843_10830.
* NAD+ => NADP+. ATP + NAD+ <=> ADP + NADP+ (R00104, EC 2.7.1.23). Catalysed by NAD+ kinase: DK843_01845.
* 6-Hydroxymethyl-7,8-dihydropterin diphosphate => N-[(7,8-Dihydropterin-6-yl)methyl]-4-(beta-D-ribofuranosyl)aniline 5'-phosphate. 6-Hydroxymethyl-7,8-dihydropterin diphosphate + 4-(beta-D-Ribofuranosyl)aniline 5'-phosphate <=> N-[(7,8-Dihydropterin-6-yl)methyl]-4-(beta-D-ribofuranosyl)aniline 5'-phosphate + Diphosphate (R10339, EC 2.5.1.105). Catalysed by 7,8-dihydropterin-6-yl-methyl-4-(beta-D-ribofuranosyl)aminobenzene 5'-phosphate synthase: DK843_19810.
* Dihydrofolate <=> Folate. Dihydrofolate + NAD+ <=> Folate + NADH + H+ (R02235, EC 1.5.1.3). Catalysed by dihydrofolate reductase: DK843_18140.
* Folate => Tetrahydrofolate. Tetrahydrofolate + 2 NAD+ <=> Folate + 2 NADH + 2 H+ (R00937, EC 1.5.1.3). Catalysed by dihydrofolate reductase: DK843_18140.
* Tetrahydrofolate <=> THF-L-glutamate. ATP + Tetrahydrofolate + L-Glutamate <=> ADP + Orthophosphate + THF-L-glutamate (R00942, EC 6.3.2.17). Catalysed by dihydrofolate synthase / folylpolyglutamate synthase: DK843_02720.
* Folate => Tetrahydrofolate. Tetrahydrofolate + 2 NADP+ <=> Folate + 2 NADPH + 2 H+ (R00940, EC 1.5.1.3). Catalysed by dihydrofolate reductase: DK843_18140.
* Dihydrofolate <=> Folate. Dihydrofolate + NADP+ <=> Folate + NADPH + H+ (R02236, EC 1.5.1.3). Catalysed by dihydrofolate reductase: DK843_18140.
* 4-Amino-5-hydroxymethyl-2-methylpyrimidine => 4-Amino-2-methyl-5-(phosphooxymethyl)pyrimidine. ATP + 4-Amino-5-hydroxymethyl-2-methylpyrimidine <=> ADP + 4-Amino-2-methyl-5-(phosphooxymethyl)pyrimidine (R03471, EC 2.7.1.49). Catalysed by hydroxymethylpyrimidine/phosphomethylpyrimidine kinase: DK843_14255.
* Enzyme N6-(dihydrolipoyl)lysine <=> Enzyme N6-(lipoyl)lysine. Enzyme N6-(dihydrolipoyl)lysine + NAD+ <=> Enzyme N6-(lipoyl)lysine + NADH + H+ (R07618, EC 1.8.1.4). Catalysed by dihydrolipoyl dehydrogenase: DK843_00430, lpdA (DK843_12230), lpdA (DK843_18380).
* L-Methionine => S-Adenosyl-L-methionine. Orthophosphate + Diphosphate + S-Adenosyl-L-methionine <=> ATP + L-Methionine + H2O (R00177, EC 2.5.1.6). Catalysed by S-adenosylmethionine synthetase: DK843_17760.
* Nicotinamide => Nicotinate. Nicotinamide + H2O <=> Nicotinate + Ammonia (R01268, EC 3.5.1.19). Catalysed by nicotinamidase/pyrazinamidase: DK843_19395.
* Nicotinate => Nicotinate D-ribonucleotide. Nicotinate D-ribonucleotide + Diphosphate + ADP + Orthophosphate <=> Nicotinate + 5-Phospho-alpha-D-ribose 1-diphosphate + ATP + H2O + H+ (R01724, EC 6.3.4.21). Catalysed by nicotinate phosphoribosyltransferase: pncB (DK843_07540).
* Cob(I)alamin => Cobamide coenzyme. ATP + Cob(I)alamin <=> Triphosphate + Cobamide coenzyme (R01492, EC 2.5.1.17). Catalysed by cob(I)alamin adenosyltransferase: DK843_04320; cob(I)alamin adenosyltransferase: cobO.
* Biopterin => Tetrahydrobiopterin. Tetrahydrobiopterin + 2 NADP+ <=> Biopterin + 2 NADPH + 2 H+ (R01812, EC 1.5.1.33). Catalysed by pteridine reductase: DK843_16285.
* 3-(4-Hydroxyphenyl)pyruvate => Homogentisate. 3-(4-Hydroxyphenyl)pyruvate + Oxygen <=> Homogentisate + CO2 (R02521, EC 1.13.11.27). Catalysed by 4-hydroxyphenylpyruvate dioxygenase: hppD (DK843_17790).
* L-Cysteine => [Enzyme]-S-sulfanylcysteine. [Enzyme]-cysteine + L-Cysteine <=> [Enzyme]-S-sulfanylcysteine + L-Alanine (R07460, EC 2.8.1.7). Catalysed by cysteine desulfurase: DK843_18460.
* Reduced FMN => Dimethylbenzimidazole. Reduced FMN + Oxygen <=> Dimethylbenzimidazole + D-Erythrose 4-phosphate + H2O (R09083, EC 1.13.11.79). Catalysed by 5,6-dimethylbenzimidazole synthase: bluB (DK843_05510).
* Biopterin => 7,8-Dihydrobiopterin. 7,8-Dihydrobiopterin + NADP+ <=> Biopterin + NADPH + H+ (R12644, EC 1.5.1.33). Catalysed by pteridine reductase: DK843_16285.
* 7,8-Dihydrobiopterin => Tetrahydrobiopterin. Tetrahydrobiopterin + NADP+ <=> 7,8-Dihydrobiopterin + NADPH + H+ (R11765, EC 1.5.1.3, 1.5.1.33). Catalysed by dihydrofolate reductase: DK843_18140; pteridine reductase: DK843_16285.
* THF-polyglutamate <=> THF-polyglutamate. ATP + THF-polyglutamate(n) + L-Glutamate <=> ADP + Orthophosphate + THF-polyglutamate(n+1) (R04241, EC 6.3.2.17). Catalysed by dihydrofolate synthase / folylpolyglutamate synthase: DK843_02720.

Other genes on the map:
* DK843_16570: Sterol-binding domain protein [K24843]

Modules complete in this genome:
* Tetrahydrofolate biosynthesis, GTP => THF (M00126)
* Adenine ribonucleotide biosynthesis, IMP => ADP,ATP (M00049)
* De novo pyrimidine biosynthesis, glutamine (+ PRPP) => UMP (M00051)
* Pyrimidine ribonucleotide biosynthesis, UMP => UDP/UTP,CDP/CTP (M00052)
* NAD biosynthesis, aspartate => quinolinate => NAD (M00115)
* Ubiquinone biosynthesis, prokaryotes, chorismate (+ polyprenyl-PP) => ubiquinol (M00117)
* Glutathione biosynthesis, glutamate => glutathione (M00118)
* Coenzyme A biosynthesis, pantothenate => CoA (M00120)
* Heme biosynthesis, plants and bacteria, glutamate => heme (M00121)
* Cobalamin biosynthesis, cobyrinate a,c-diamide => cobalamin (M00122)
* Biotin biosynthesis, pimeloyl-ACP/CoA => biotin (M00123)
* Pimeloyl-ACP biosynthesis, BioC-BioH pathway, malonyl-ACP => pimeloyl-ACP (M00572)
* Siroheme biosynthesis, glutamyl-tRNA => siroheme (M00846)
* Lipoic acid biosynthesis, plants and bacteria, octanoyl-ACP => dihydrolipoyl-E2/H (M00881)
* Molybdenum cofactor biosynthesis, GTP => molybdenum cofactor (M00880)
* Ubiquinone biosynthesis, O2-independent, prokaryotes, chorismate (+ polyprenyl-PP) => ubiquinol (M00989)
